Cysteine and methionine metabolism in Bifidobacterium longum subsp. infantis ATCC 15697 = JCM 1222 = DSM 20088
Subsystem of BI_AH_community (m-3-lab/giFBA), a genome-scale metabolic model of Bifidobacterium longum subsp. infantis ATCC 15697 = JCM 1222 = DSM 20088. It holds 26 reactions and 34 genes.
The model file names no subsystems; reactions are grouped by the subsystem or pathway that their identifiers have in BiGG, VMH, KEGG or MetaCyc, so a group may be only a fragment of its pathway.

- S-Adenosyl-L-homocysteine + Water <-> L-homocysteine + Adenosine in the c__BI. Adenosylhomocysteinase (EC 3.3.1.1), encoded by 391904.5.peg.1962.
- Reduced thioredoxin + thiosulfate(2-) + O-Acetyl-L-homoserine <-> Sulfite + Oxidized thioredoxin + Acetate + proton + L-homocysteine in the c__BI. O-Acetyl-L-homoserine acetate-lyase (EC 2.5.1.49), encoded by 391904.5.peg.1703 or 391904.8.peg.776.
- 5-Methyltetrahydrofolate + L-homocysteine -> proton + L-methionine + 5,6,7,8-Tetrahydrofolate in the c__BI. Methionine Synthase (EC 2.1.1.13), no gene assigned.
- ATP + Water + L-methionine -> S-Adenosyl-L-methionine + hydrogenphosphate + Diphosphate in the c__BI. Methionine Adenosyltransferase (EC 2.5.1.6), encoded by 391904.5.peg.2148.
- L-Methionine Sulfoxide + Reduced thioredoxin <-> Water + L-methionine + Oxidized thioredoxin in the c__BI. L-methionine-S-oxide reductase, reversible (EC 1.8.4.13, 1.8.4.14), encoded by 391904.5.peg.88.
- 5 Methyltetrahydropteroyltri L glutamate + L-homocysteine -> L-methionine + Tetrahydropteroyltri L glutamate in the c__BI. 5 methyltetrahydropteroyltriglutamate homocysteine S methyltransferase (EC 2.1.1.14), encoded by 391904.8.1514_18.peg.
- S-Adenosyl-L-homocysteine + Water <-> S-Ribosyl-L-homocysteine + Adenine in the c__BI. S-adenosylhomocysteine nucleosidase reversible (EC 3.2.2.9), encoded by 391904.5.peg.360.
- Acetyl-CoA + L-homoserine <-> O-Acetyl-L-homoserine + Coenzyme A in the c__BI. homoserine O-trans-acetylase (EC 2.3.1.31), encoded by 391904.8.310.peg.
- O-Acetyl-L-homoserine + Hydrogen sulfide -> Acetate + proton + L-homocysteine in the c__BI. O-acetylhomoserine (thiol)-lyase (EC 2.5.1.49), encoded by 391904.8.776.peg.
- O-Acetyl-L-homoserine + L-cysteine -> Acetate + L-cystathionine + proton in the c__BI. O-Acetyl-L-homoserine succinate-lyase (adding cysteine) (EC 2.5.1.48), encoded by 391904.8.2084.peg.
- 5-Methylthioadenosine + Water -> 5-Methylthio-D-ribose + Adenine in the c__BI. methylthioadenosine nucleosidase (EC 3.2.2.16), encoded by 391904.5.peg.360.
- Acetyl-CoA + L-serine -> O-Acetyl-L-serine + Coenzyme A in the c__BI. Serine acetyltransferase (EC 2.3.1.30), encoded by 391904.8.1967_4.peg or 391904.8.1968_4.peg.
- O-Acetyl-L-serine + Hydrogen sulfide -> Acetate + L-cysteine + proton in the c__BI. cysteine synthase (EC 2.5.1.47), encoded by 391904.8.2085_8.peg.
- L-cysteine + Water -> Hydrogen sulfide + Ammonium + Pyruvate in the c__BI. Cysteine Desulfhydrase (EC 4.4.1.1), encoded by 391904.5.peg.742.
- O-Succinyl-L-homoserine + Hydrogen sulfide -> proton + L-homocysteine + Succinate in the c__BI. O-succinylhomoserine lyase (H2S), irreversible (EC 4.2.99.9), encoded by 391904.5.peg.2017.
- Water + O-Succinyl-L-homoserine <-> 2-Oxobutanoate + proton + Ammonium + Succinate in the c__BI. O-succinylhomoserine lyase (elimination), reversible (EC 4.2.99.9), encoded by 391904.5.peg.2017.
- S-Adenosyl-L-homocysteine + Water <-> S-Ribosyl-L-homocysteine + Adenine in the c__AH. S-adenosylhomocysteine nucleosidase reversible (EC 3.2.2.9), encoded by 411469.3.peg.286.
- O-Acetyl-L-homoserine + Hydrogen sulfide -> L-homocysteine + Acetate + proton in the c__AH. O-acetylhomoserine (thiol)-lyase (EC 2.5.1.49), encoded by 411469.3.1430.peg or 411469.3.2506.peg or 411469.3.2809.peg.
- Reduced thioredoxin + thiosulfate(2-) + O-Acetyl-L-homoserine <-> Sulfite + Oxidized thioredoxin + Acetate + proton + L-homocysteine in the c__AH. O-Acetyl-L-homoserine acetate-lyase (EC 2.5.1.49), encoded by 411469.3.peg.1430 or 411469.3.peg.2506 or 411469.3.peg.2809.
- 5-Methyltetrahydrofolate + L-homocysteine -> proton + L-methionine + 5,6,7,8-Tetrahydrofolate in the c__AH. Methionine Synthase (EC 2.1.1.13), encoded by 411469.3.1254.peg.
- ATP + Water + L-methionine -> S-Adenosyl-L-methionine + hydrogenphosphate + Diphosphate in the c__AH. Methionine Adenosyltransferase (EC 2.5.1.6), encoded by 411469.3.peg.2046 or 411469.3.peg.75.
- Succinyl-CoA + L-homoserine -> O-Succinyl-L-homoserine + Coenzyme A in the c__AH. homoserine O-succinyltransferase (EC 2.3.1.46), encoded by 411469.3.2063.peg.
- 5-Methylthioadenosine + Water -> 5-Methylthio-D-ribose + Adenine in the c__AH. methylthioadenosine nucleosidase (EC 3.2.2.16), encoded by 411469.3.peg.286.
- 5-Methylthio-D-ribose + ATP -> 5-Methylthio-5-deoxy-D-ribose 1-phosphate + ADP + proton in the c__AH. 5-methylthioribose kinase (EC 2.7.1.100), encoded by 411469.3.peg.2824 or 411469.3.peg.2861.
- Acetyl-CoA + L-serine -> O-Acetyl-L-serine + Coenzyme A in the c__AH. Serine acetyltransferase (EC 2.3.1.30), encoded by 411469.3.1010_1.peg or 411469.3.1013_1.peg or 411469.3.2284_4.peg or 411469.3.2826_1.peg.
- O-Acetyl-L-serine + Hydrogen sulfide -> Acetate + L-cysteine + proton in the c__AH. cysteine synthase (EC 2.5.1.47), encoded by 411469.3.2507_5.peg or 411469.3.2815_5.peg.

Genes: 391904.5.peg.1962, 391904.5.peg.360, 391904.8.776.peg, 391904.5.peg.1703, 391904.8.peg.776, 391904.5.peg.742, 391904.8.2085_8.peg, 391904.8.310.peg, 391904.5.peg.2148, 391904.8.2084.peg, 391904.5.peg.88, 391904.8.1514_18.peg, 391904.8.1967_4.peg, 391904.8.1968_4.peg, 391904.5.peg.2017, 411469.3.peg.286, 411469.3.1430.peg, 411469.3.2506.peg, 411469.3.2809.peg, 411469.3.peg.1430, 411469.3.peg.2506, 411469.3.peg.2809, 411469.3.2507_5.peg, 411469.3.2815_5.peg, 411469.3.2063.peg, 411469.3.peg.2046, 411469.3.peg.75, 411469.3.1254.peg, 411469.3.peg.2824, 411469.3.peg.2861, 411469.3.1010_1.peg, 411469.3.1013_1.peg, 411469.3.2284_4.peg, 411469.3.2826_1.peg